One subsystem of Path2Models BMID000000142676, a genome-scale metabolic model of Thermus oshimai JL-2: 1 reaction and 1 gene.
The model assigns no subsystems; reactions are grouped by the KEGG pathway of their KEGG reaction, so a group may be only a fragment of its pathway. Arrows are two-way because the pipeline did not curate directions.

1. (5-Glutamyl)-peptide:amino-acid 5-glutamyltransferase, EC 2.3.2.2
   H(+) + an L-amino acid + leukotriene C4 <=> 5-L-glutamyl amino acid + leukotriene D4  (intracellular)
   Genes: THEOS_RS05370 [Theos_1078]

Subsystem: Arachidonic acid metabolism